succinateaerobicNH4 (SBRG/MetPath): Inorganic Ion Transport and Metabolism
Organism: Escherichia coli str. K-12 substr. MG1655
112 reactions and 82 genes.

reaction | equation | compartment | EC | gene rule | PMID
Silver transport out via proton antiport | Silver [cytosol] + H+ [extracellular space] -> H+ [cytosol] + Silver [extracellular space] | several | - | cusC [b0572] and cusF [b0573] and cusB [b0574] and cusA [b0575] | -
Aerobactin reductase | 2 Aerobactin + FADH2 -> 2 Aerobactin minus Fe3 + FAD + 2 Fe2+ + 2 H+ | cytosol | - | - | -
Aerobactin secretion (to periplasm) | Aerobactin minus Fe3 [cytosol] + H+ [periplasm] -> H+ [cytosol] + Aerobactin minus Fe3 [periplasm] | several | - | - | -
Iron (Fe+2) transport out via proton antiport (periplasm) | Fe2+ [cytosol] + H+ [periplasm] -> H+ [cytosol] + Fe2+ [periplasm] | several | - | fieF [b3915] | -
Iron (II) transport via ABC system (periplasm) | ATP [cytosol] + H2O [cytosol] + Fe2+ [periplasm] -> ADP [cytosol] + Fe2+ [cytosol] + H+ [cytosol] + Phosphate [cytosol] | several | - | feoB [b3409] | -
Iron (II) transport in via proton symport (periplasm) | Fe2+ [periplasm] + H+ [periplasm] -> Fe2+ [cytosol] + H+ [cytosol] | several | - | mntH [b2392] | -
Iron (+2) transport in via permease (no H+) | Fe2+ [periplasm] -> Fe2+ [cytosol] | several | - | zupT [b3040] | -
Ferroxidase | 4 Fe2+ + 4 H+ + O2 -> 4 Fe3+ + 2 H2O | periplasm | 1.16.3.1 | cueO [b0123] | -
Iron (III) transport via ABC system (periplasm to cytoplasm) | ATP [cytosol] + H2O [cytosol] + Fe3+ [periplasm] -> ADP [cytosol] + Fe3+ [cytosol] + H+ [cytosol] + Phosphate [cytosol] | several | 3.6.3.30 | - | -
Aerobactin reductase | 2 Aerobactin + Reduced FMN -> 2 Aerobactin minus Fe3 + 2 Fe2+ + FMN + 2 H+ | cytosol | - | - | -
Aerobactin reductase | 2 Aerobactin + Reduced riboflavin -> 2 Aerobactin minus Fe3 + 2 Fe2+ + 2 H+ + Riboflavin | cytosol | - | - | -
Aerobactin Fe-loading reaction (spontaneous) | Aerobactin minus Fe3 + Fe3+ -> Aerobactin | extracellular space | - | none (spontaneous) | -
Calcium (Ca+2) transport out via proton antiport (periplasm) | Calcium [cytosol] + H+ [periplasm] -> H+ [cytosol] + Calcium [periplasm] | several | - | chaA [b1216] | -
Calcium / sodium antiporter (1:1) | Calcium [cytosol] + Sodium [periplasm] <-> Sodium [cytosol] + Calcium [periplasm] | several | - | yrbG [b3196] | -
Chloride transport out via proton antiport (2:1) (periplasm) | H+ [cytosol] + 2 Chloride [periplasm] -> 2 Chloride [cytosol] + H+ [periplasm] | several | - | clcA [b0155] or clcB [b1592] | -
Coprogen(Fe(III)) reductase | 2 Coprogen + FADH2 -> 2 Coprogen unloaded (no Fe(III)) + FAD + 2 Fe2+ + 2 H+ | cytosol | - | - | -
Coprogen unloaded secretion | Coprogen unloaded (no Fe(III)) [cytosol] + H+ [periplasm] -> H+ [cytosol] + Coprogen unloaded (no Fe(III)) [periplasm] | several | - | - | -
Coprogen unloaded secretion (extracellular) | Coprogen unloaded (no Fe(III)) [periplasm] + H+ [periplasm] -> H+ [cytosol] + Coprogen unloaded (no Fe(III)) [extracellular space] | several | - | - | -
Coprogen Fe-loading reaction (spontaneaous) | Coprogen unloaded (no Fe(III)) + Fe3+ -> Coprogen | extracellular space | - | none (spontaneous) | -
Coprogen(Fe(III)) reductase | 2 Coprogen + Reduced FMN -> 2 Coprogen unloaded (no Fe(III)) + 2 Fe2+ + FMN + 2 H+ | cytosol | - | - | -
Coprogen(Fe(III)) reductase | 2 Coprogen + Reduced riboflavin -> 2 Coprogen unloaded (no Fe(III)) + 2 Fe2+ + 2 H+ + Riboflavin | cytosol | - | - | -
Copper (Cu +1) ABC transporter (periplasm) | ATP [cytosol] + Cu+ [cytosol] + H2O [cytosol] -> ADP [cytosol] + H+ [cytosol] + Phosphate [cytosol] + Cu+ [periplasm] | several | 3.6.3.54 | copA [b0484] | -
Cuprous Oxidase (Cu+1) | 4 Cu+ + 4 H+ + O2 -> 4 Cu2+ + 2 H2O | periplasm | 1.16.3 | cueO [b0123] | -
Copper transport in via permease (no H+) | Cu2+ [periplasm] -> Cu2+ [cytosol] | several | - | zupT [b3040] | -
Copper (Cu+2) ABC transporter (periplasm) | ATP [cytosol] + Cu2+ [cytosol] + H2O [cytosol] -> ADP [cytosol] + H+ [cytosol] + Phosphate [cytosol] + Cu2+ [periplasm] | several | 3.6.3, 3.6.3.4 | zntA [b3469] | -
Cyanide sulfurtransferase (periplasmic) | Hydrogen cyanide + Thiosulfate -> H+ + Sulfite + Thiocyanate | periplasm | 2.8.1.1 | pspE [b1308] | -
FMNH2-dependent monooxygenase | Reduced FMN + Isethionic acid + O2 -> FMN + Glycolaldehyde + H+ + H2O + Sulfite | cytosol | 1.14.14.5 | ssuD [b0935] | -
FMNH2-dependent monooxygenase (methanesulfonate) | Reduced FMN + Methanesulfonate + O2 -> Formaldehyde + FMN + H+ + H2O + Sulfite | cytosol | 1.14.14.34, 1.14.14.5, 1.14.14. | ssuD [b0935] | -
FMNH2-dependent monooxygenase (ethanesulfonate) | Ethanesulfonate + Reduced FMN + O2 -> Acetaldehyde + FMN + H+ + H2O + Sulfite | cytosol | - | ssuD [b0935] | -
FMNH2-dependent monooxygenase (butanesulfonate) | Butanesulfonate + Reduced FMN + O2 -> Butanal + FMN + H+ + H2O + Sulfite | cytosol | 1.14.14.5 | ssuD [b0935] | -
FMNH2-dependent monooxygenase (sulfoacetate) | Reduced FMN + O2 + Sulfoacetate -> FMN + Glyoxylate + H+ + H2O + Sulfite | cytosol | - | ssuD [b0935] | -
Iron transport from ferric-dicitrate via ABC system (periplasm) | ATP [cytosol] + H2O [cytosol] + Fe(III)dicitrate [periplasm] -> ADP [cytosol] + 2 Citrate [cytosol] + Fe3+ [cytosol] + H+ [cytosol] + Phosphate [cytosol] | several | - | fecB [b4290] and fecC [b4289] and fecD [b4288] and fecE [b4287] | -
Ferric 2,3-dihydroxybenzoylserine transport via ABC system (periplasm) | ATP [cytosol] + H2O [cytosol] + Ferric 2,3-dihydroxybenzoylserine [periplasm] -> ADP [cytosol] + Ferric 2,3-dihydroxybenzoylserine [cytosol] + H+ [cytosol] + Phosphate [cytosol] | several | - | fepB [b0592] and fepC [b0588] and fepD [b0590] and fepG [b0589] | -
Release of Fe(III) from ferric 2,3-dihydroxybenzoylserine | Ferric 2,3-dihydroxybenzoylserine -> 2,3-dihydroxybenzoylserine + Fe3+ | cytosol | - | - | -
Ferric-dicitrate transport via ABC system (periplasm) | ATP [cytosol] + H2O [cytosol] + Fe(III)hydroxamate [periplasm] -> ADP [cytosol] + Fe(III)hydroxamate [cytosol] + H+ [cytosol] + Phosphate [cytosol] | several | - | fhuB [b0153] and fhuC [b0151] and fhuD [b0152] | -
Fe(III)hydroxamate reductase | FADH2 + 2 Fe(III)hydroxamate -> FAD + 2 Fe2+ + 2 Fe(III)hydoxamate, unloaded + 2 H+ | cytosol | - | - | -
Fe(III)hydroxamate unloaded secretion | Fe(III)hydoxamate, unloaded [cytosol] + H+ [periplasm] -> H+ [cytosol] + Fe(III)hydoxamate, unloaded [periplasm] | several | - | - | -
Fe(III)hydroxamate unloaded secretion (extracellular) | Fe(III)hydoxamate, unloaded [periplasm] + H+ [periplasm] -> H+ [cytosol] + Fe(III)hydoxamate, unloaded [extracellular space] | several | - | - | -
Fe(III) hydroxamate Fe-loading reaction (spontaneaous) | Fe3+ + Fe(III)hydoxamate, unloaded -> Fe(III)hydroxamate | extracellular space | - | none (spontaneous) | -
Fe(III)hydroxamate reductase | 2 Fe(III)hydroxamate + Reduced FMN -> 2 Fe2+ + 2 Fe(III)hydoxamate, unloaded + FMN + 2 H+ | cytosol | - | - | -
Fe(III)hydroxamate reductase | 2 Fe(III)hydroxamate + Reduced riboflavin -> 2 Fe2+ + 2 Fe(III)hydoxamate, unloaded + 2 H+ + Riboflavin | cytosol | - | - | -
Ferrichrome transport via ABC system (periplasm) | ATP [cytosol] + H2O [cytosol] + Ferrichrome [periplasm] -> ADP [cytosol] + Ferrichrome [cytosol] + H+ [cytosol] + Phosphate [cytosol] | several | 3.6.3.34 | fhuB [b0153] and fhuC [b0151] and fhuD [b0152] | -
Ferrichrome reductase | FADH2 + 2 Ferrichrome -> FAD + 2 Fe2+ + 2 Ferrichrome minus Fe(III) + 2 H+ | cytosol | - | - | -
Ferrichrome (minus Fe) secretion (to periplasm) | Ferrichrome minus Fe(III) [cytosol] + H+ [periplasm] -> H+ [cytosol] + Ferrichrome minus Fe(III) [periplasm] | several | - | - | -
Ferrichrome (minus Fe) secretion (to extracellular) | Ferrichrome minus Fe(III) [periplasm] + H+ [periplasm] -> H+ [cytosol] + Ferrichrome minus Fe(III) [extracellular space] | several | - | - | -
Ferrichrome Fe(III)-loading reaction (spontaneous) | Fe3+ + Ferrichrome minus Fe(III) -> Ferrichrome | extracellular space | - | none (spontaneous) | -
Ferrichrome reductase | 2 Ferrichrome + Reduced FMN -> 2 Fe2+ + 2 Ferrichrome minus Fe(III) + FMN + 2 H+ | cytosol | - | - | -
Ferrichrome reductase | 2 Ferrichrome + Reduced riboflavin -> 2 Fe2+ + 2 Ferrichrome minus Fe(III) + 2 H+ + Riboflavin | cytosol | - | - | -
Fe-enterobactin transport via ABC system (periplasm) | ATP [cytosol] + H2O [cytosol] + Fe-enterobactin [periplasm] -> ADP [cytosol] + Fe-enterobactin [cytosol] + H+ [cytosol] + Phosphate [cytosol] | several | 3.6.3.34 | fepB [b0592] and fepC [b0588] and fepD [b0590] and fepG [b0589] | -
Enterochelin Esterase (Fe containing) | Fe-enterobactin + 3 H2O -> 3 2,3-dihydroxybenzoylserine + Fe3+ + 3 H+ | cytosol | - | fes [b0585] | -
Fe-enterobactin reduction (Fe(III)-unloading) | FADH2 + 2 Fe-enterobactin -> 2 Enterochelin + FAD + 2 Fe2+ + 2 H+ | cytosol | - | - | -
Enterochelin Esterase | Enterochelin + 3 H2O -> 3 2,3-dihydroxybenzoylserine + 3 H+ | cytosol | 3.1.1 | fes [b0585] | -
Fe-enterobactin reduction (Fe(III)-unloading) | 2 Fe-enterobactin + Reduced FMN -> 2 Enterochelin + 2 Fe2+ + FMN + 2 H+ | cytosol | - | - | -
Fe-enterobactin reduction (Fe(III)-unloading) | 2 Fe-enterobactin + Reduced riboflavin -> 2 Enterochelin + 2 Fe2+ + 2 H+ + Riboflavin | cytosol | - | - | -
Enterochelin transport (secretion periplasm) | Enterochelin [periplasm] + H+ [periplasm] -> H+ [cytosol] + Enterochelin [extracellular space] | several | - | tolC [b3035] | -
Enterobactin Fe(III) binding (spontaneous) | Enterochelin + Fe3+ -> Fe-enterobactin | extracellular space | - | none (spontaneous) | -
Ferroxamine transport via ABC system (periplasm) | ATP [cytosol] + H2O [cytosol] + Ferroxamine [periplasm] -> ADP [cytosol] + Ferroxamine [cytosol] + H+ [cytosol] + Phosphate [cytosol] | several | - | fhuB [b0153] and fhuC [b0151] and fhuD [b0152] | -
Ferroxamine reductase | FADH2 + 2 Ferroxamine -> FAD + 2 Fe2+ + 2 Ferroxamine minus Fe(3) + 2 H+ | cytosol | - | fhuF [b4367] | -
Ferroxamine (minus Fe3) secretion (to periplasm) | Ferroxamine minus Fe(3) [cytosol] + H+ [periplasm] -> H+ [cytosol] + Ferroxamine minus Fe(3) [periplasm] | several | - | - | -
Ferroxamine (minus Fe3) secretion (to extracellular) | Ferroxamine minus Fe(3) [periplasm] + H+ [periplasm] -> H+ [cytosol] + Ferroxamine minus Fe(3) [extracellular space] | several | - | - | -
Ferroxamine Fe3-loading reaction (spontaneous) | Fe3+ + Ferroxamine minus Fe(3) -> Ferroxamine | extracellular space | - | none (spontaneous) | -
Ferroxamine reductase | 2 Ferroxamine + Reduced FMN -> 2 Fe2+ + 2 Ferroxamine minus Fe(3) + FMN + 2 H+ | cytosol | - | fhuF [b4367] | -
Ferroxamine reductase | 2 Ferroxamine + Reduced riboflavin -> 2 Fe2+ + 2 Ferroxamine minus Fe(3) + 2 H+ + Riboflavin | cytosol | - | fhuF [b4367] | -
Hydrogen sulfide oxidation | Hydrogen sulfide + 2 O2 -> 2 H+ + Sulfate | cytosol | - | - | -
Mercury (Hg+2) ABC transporter (periplasm) | ATP [cytosol] + H2O [cytosol] + Hg2+ [cytosol] -> ADP [cytosol] + H+ [cytosol] + Phosphate [cytosol] + Hg2+ [periplasm] | several | - | zntA [b3469] | -
Mercury (Hg+2) transport out via proton antiport (periplasm) | Hg2+ [cytosol] + H+ [periplasm] -> H+ [cytosol] + Hg2+ [periplasm] | several | - | fieF [b3915] | -
Magnesium (Mg+2) transport in/out via proton antiport (periplasm) | 2 H+ [cytosol] + Magnesium [periplasm] <-> Magnesium [cytosol] + 2 H+ [periplasm] | several | - | - | -
Magnesium (+2) transport in via diffusion | Magnesium [periplasm] -> Magnesium [cytosol] | several | - | corA [b3816] | -
Magnesium (Mg+2) ABC transporter (ubtake, periplasm) | ATP [cytosol] + H2O [cytosol] + Magnesium [periplasm] -> ADP [cytosol] + H+ [cytosol] + Magnesium [cytosol] + Phosphate [cytosol] | several | 3.6.3.2 | mgtA [b4242] | -
Molybdate transport via ABC system (periplasm) | ATP [cytosol] + H2O [cytosol] + Molybdate [periplasm] -> ADP [cytosol] + H+ [cytosol] + Molybdate [cytosol] + Phosphate [cytosol] | several | 3.6.3.29 | (modA [b0763] and modB [b0764] and modC [b0765]) or (cysA [b2422] and cysU [b2424] and cysW [b2423] and sbp [b3917]) or (cysA [b2422] and cysP [b2425] and cysU [b2424] and cysW [b2423]) | -
Nitrious oxide transport (diffusion) | Nitrous oxide [periplasm] <-> Nitrous oxide [cytosol] | several | - | none (spontaneous) | -
Sodium proton antiporter (H:NA is 1.5) (periplasm) | 2 Sodium [cytosol] + 3 H+ [periplasm] -> 3 H+ [cytosol] + 2 Sodium [periplasm] | several | - | nhaB [b1186] | -
Sodium proton antiporter (H:NA is 2) (periplasm) | Sodium [cytosol] + 2 H+ [periplasm] -> 2 H+ [cytosol] + Sodium [periplasm] | several | - | nhaA [b0019] | -
Sodium transport out via proton antiport (cytoplasm to periplasm) | Sodium [cytosol] + H+ [periplasm] -> H+ [cytosol] + Sodium [periplasm] | several | - | mdfA [b0842] or chaA [b1216] | -
Ammonia reversible transport (periplasm) | Ammonium [periplasm] <-> Ammonium [cytosol] | several | - | amtB [b0451] (can also be spontaneous) | -
NO transport (diffusion) | Nitric oxide [periplasm] <-> Nitric oxide [cytosol] | several | - | none (spontaneous) | -
O2 transport via diffusion (periplasm) | O2 [periplasm] <-> O2 [cytosol] | several | - | none (spontaneous) | -
Phosphate reversible transport via symport (periplasm) | H+ [periplasm] + Phosphate [periplasm] <-> H+ [cytosol] + Phosphate [cytosol] | several | - | pitB [b2987] or pitA [b3493] | -
Phosphate transport via ABC system (uptake, periplasm) | ATP [cytosol] + H2O [cytosol] + Phosphate [periplasm] -> ADP [cytosol] + H+ [cytosol] + 2 Phosphate [cytosol] | several | 3.6.3.27 | pstA [b3726] and pstB [b3725] and pstC [b3727] and pstS [b3728] | -
Selenate transport via proton symport (periplasm) | 2 H+ [periplasm] + Selenate [periplasm] -> 2 H+ [cytosol] + Selenate [cytosol] | several | - | cysA [b2422] and cysP [b2425] and cysU [b2424] and cysW [b2423] | -
Selenate reductase | Menaquinol 8 + Selenate -> H2O + Menaquinone 8 + Selenite | cytosol | - | ynfE [b1587] and ynfF [b1588] and ynfG [b1589] and ynfH [b1590] | -
Selenate glutathione reductase | 4 Reduced glutathione + 2 H+ + Selenite -> Selenodiglutathione + Oxidized glutathione + 3 H2O | cytosol | - | - | -
Selenate glutathione reductase II | Selenodiglutathione + H+ + NADPH -> Glutathiolselenolate + Reduced glutathione + NADP+ | cytosol | - | - | -
Selenate glutathione reductase III | Glutathiolselenolate + NADPH -> Reduced glutathione + NADP+ + Selenide | cytosol | - | - | -
Arsenate reductase | Arsenate + 2 Reduced glutathione -> Arsenite + Oxidized glutathione + H2O | cytosol | 1.20.4.1 | arsC [b3503] and grxB [b1064] | -
Selenite transport via proton symport (periplasm) | H+ [periplasm] + Selenite [periplasm] -> H+ [cytosol] + Selenite [cytosol] | several | - | cysA [b2422] and cysP [b2425] and cysU [b2424] and cysW [b2423] | -
SO2 transport via diffusion (periplasm) | Sulfur dioxide [periplasm] <-> Sulfur dioxide [cytosol] | several | - | none (spontaneous) | -
Sulfate transport in via proton symport (periplasm to cytoplasm) | H+ [periplasm] + Sulfate [periplasm] -> H+ [cytosol] + Sulfate [cytosol] | several | - | dauA [b1206] | -
Sulfate transport via ABC system (periplasm) | ATP [cytosol] + H2O [cytosol] + Sulfate [periplasm] -> ADP [cytosol] + H+ [cytosol] + Phosphate [cytosol] + Sulfate [cytosol] | several | 3.6.3.25 | (cysA [b2422] and cysP [b2425] and cysU [b2424] and cysW [b2423]) or (modA [b0763] and modB [b0764] and modC [b0765]) or (cysA [b2422] and cysU [b2424] and cysW [b2423] and sbp [b3917]) | -
Thiosulfate transport via ABC system (periplasm) | ATP [cytosol] + H2O [cytosol] + Thiosulfate [periplasm] -> ADP [cytosol] + H+ [cytosol] + Phosphate [cytosol] + Thiosulfate [cytosol] | several | 3.6.3.25 | (cysA [b2422] and cysP [b2425] and cysU [b2424] and cysW [b2423]) or (cysA [b2422] and cysU [b2424] and cysW [b2423] and sbp [b3917]) | -
Tungstate transport via ABC system (periplasm) | ATP [cytosol] + H2O [cytosol] + Tungstate [periplasm] -> ADP [cytosol] + H+ [cytosol] + Phosphate [cytosol] + Tungstate [cytosol] | several | 3.6.3.55 | modA [b0763] and modB [b0764] and modC [b0765] | -
Cadmium (Cd+2) ABC transporter (periplasm) | ATP [cytosol] + Cadmium [cytosol] + H2O [cytosol] -> ADP [cytosol] + H+ [cytosol] + Phosphate [cytosol] + Cadmium [periplasm] | several | 3.6.3.3, 3.6.3.46 | zntA [b3469] | -
Cadmium (+2) transport in via permease (no H+) | Cadmium [periplasm] -> Cadmium [cytosol] | several | - | zupT [b3040] | -
Cadmium (Cd+2) transport out via proton antiport (periplasm) | Cadmium [cytosol] + H+ [periplasm] -> H+ [cytosol] + Cadmium [periplasm] | several | - | fieF [b3915] or zitB [b0752] | -
Cobalt (Co+2) ABC transporter (periplasm) | ATP [cytosol] + Co2+ [cytosol] + H2O [cytosol] -> ADP [cytosol] + H+ [cytosol] + Phosphate [cytosol] + Co2+ [periplasm] | several | - | zntA [b3469] | -
Cobalt transport in via permease (no H+) | Co2+ [periplasm] -> Co2+ [cytosol] | several | - | zupT [b3040] or corA [b3816] | -
Cobalt (Co+2) transport out via proton antiport (periplasm) | Co2+ [cytosol] + H+ [periplasm] -> H+ [cytosol] + Co2+ [periplasm] | several | - | zitB [b0752] or fieF [b3915] | -
Potassium ABC transporter (periplasm) | ATP [cytosol] + H2O [cytosol] + Potassium [periplasm] -> ADP [cytosol] + H+ [cytosol] + Potassium [cytosol] + Phosphate [cytosol] | several | 3.6.3.10, 3.6.3.12 | (kdpA [b0698] and kdpB [b0697] and kdpC [b0696]) or (kdpA [b0698] and kdpB [b0697] and kdpC [b0696] and kdpF [b4513]) | -
Potassium transport out via proton antiport (periplasm) | Potassium [cytosol] + H+ [periplasm] -> H+ [cytosol] + Potassium [periplasm] | several | - | chaA [b1216] or mdfA [b0842] or kefB [b3350] or kefC [b0047] | -
Potassium transport in via proton symport (periplasm) | H+ [periplasm] + Potassium [periplasm] -> H+ [cytosol] + Potassium [cytosol] | several | - | (sapD [b1291] and trkA [b3290] and trkH [b3849]) or kch [b1250] or (sapD [b1291] and trkA [b3290] and trkG [b1363]) or kup [b3747] | -
Manganese (Mn+2) transport out via proton antiport (periplasm) | Mn2+ [cytosol] + H+ [periplasm] -> H+ [cytosol] + Mn2+ [periplasm] | several | - | fieF [b3915] or zitB [b0752] | -
Manganese transport in via permease (no H+) | Mn2+ [periplasm] -> Mn2+ [cytosol] | several | - | zupT [b3040] | -
Nickle (Ni+2) ABC transporter (periplasm) | ATP [cytosol] + H2O [cytosol] + Nickel [cytosol] -> ADP [cytosol] + H+ [cytosol] + Phosphate [cytosol] + Nickel [periplasm] | several | 3.6.3.24 | zntA [b3469] | -
Nickel (+2) transport in via permease (no H+) | Nickel [periplasm] -> Nickel [cytosol] | several | - | corA [b3816] | -
Nickle (Ni+2) transport out via proton antiport (periplasm) | Nickel [cytosol] + H+ [periplasm] -> H+ [cytosol] + Nickel [periplasm] | several | - | fieF [b3915] or zitB [b0752] | -
Nickel transport via ABC system (uptake, periplasm) | ATP [cytosol] + H2O [cytosol] + Nickel [periplasm] -> ADP [cytosol] + H+ [cytosol] + Nickel [cytosol] + Phosphate [cytosol] | several | 3.6.3.24 | (nikA [b3476] and nikB [b3477] and nikC [b3478] and nikD [b3479] and nikE [b3480]) or mgtA [b4242] | -
Nitrite transport in via proton symport, reversible (periplasm) | H+ [periplasm] + Nitrite [periplasm] <-> H+ [cytosol] + Nitrite [cytosol] | several | - | nirC [b3367] or narK [b1223] | -
Nitrate transport in via nitrite antiport (periplasm) | Nitrite [cytosol] + Nitrate [periplasm] -> Nitrate [cytosol] + Nitrite [periplasm] | several | - | narK [b1223] or narU [b1469] | -
Zinc (Zn+2) ABC transporter, efflux (periplasm) | ATP [cytosol] + H2O [cytosol] + Zinc [cytosol] -> ADP [cytosol] + H+ [cytosol] + Phosphate [cytosol] + Zinc [periplasm] | several | 3.6.3.5 | zntA [b3469] | -
Zinc transport in via permease (no H+) | Zinc [periplasm] -> Zinc [cytosol] | several | - | zupT [b3040] | -
Zinc (Zn+2) transport out via proton antiport (periplasm) | Zinc [cytosol] + H+ [periplasm] -> H+ [cytosol] + Zinc [periplasm] | several | - | fieF [b3915] or zitB [b0752] | -
Zinc (Zn+2) transport via ABC system (periplasm) | ATP [cytosol] + H2O [cytosol] + Zinc [periplasm] -> ADP [cytosol] + H+ [cytosol] + Phosphate [cytosol] + Zinc [cytosol] | several | 3.6.3.5 | znuA [b1857] and znuB [b1859] and znuC [b1858] | -